Cardiolipin Biosynthesis CL(i-13:0/i-18:0/a-21:0/a-17:0) (SMP0058918, PW059852)

Organism: Homo sapiens
Category: Disease

Summary
Cardiolipin (CL) is an important component of the inner mitochondrial membrane where it constitutes about 20% of the total lipid composition. It is essential for the optimal function of numerous enzymes that are involved in mitochondrial energy metabolism. (Wikipedia) Cardiolipin biosynthesis occurs mainly in the mitochondria, but there also exists an alternative synthesis route for CDP-diacylglycerol that takes place in the endoplasmic reticulum. This second route may supplement this pathway. All membrane-localized enzymes are coloured dark green in the image. First, dihydroxyacetone phosphate (or glycerone phosphate) from glycolysis is used by the cytosolic enzyme glycerol-3-phosphate dehydrogenase [NAD(+)] to synthesize sn-glycerol 3-phosphate. Second, the mitochondrial outer membrane enzyme glycerol-3-phosphate acyltransferase esterifies an acyl-group to the sn-1 position of sn-glycerol 3-phosphate to form 1-acyl-sn-glycerol 3-phosphate (lysophosphatidic acid or LPA). Third, the enzyme 1-acyl-sn-glycerol-3-phosphate acyltransferase converts LPA into phosphatidic acid (PA or 1,2-diacyl-sn-glycerol 3-phosphate) by esterifying an acyl-group to the sn-2 position of the glycerol backbone. PA is then transferred to the inner mitochondrial membrane to continue cardiolipin synthesis. Fourth, magnesium-dependent phosphatidate cytidylyltransferase catalyzes the conversion of PA into CDP-diacylglycerol. Fifth, CDP-diacylglycerol--glycerol-3-phosphate 3-phosphatidyltransferase synthesizes phosphatidylglycerophosphate (PGP). Sixth, phosphatidylglycerophosphatase and protein-tyrosine phosphatase dephosphorylates PGP to form phosphatidylglycerol (PG). Last, cardiolipin synthase catalyzes the synthesis of cardiolipin by transferring a phosphatidyl group from a second CDP-diacylglycerol to PG. It requires a divalent metal cation cofactor. Newly synthesized cardiolipins undergo remodeling, a process carried out by the enzyme tafazzin. A mutated tafazzin gene disrupts this post-synthetic remodeling and causes Barth syndrome (BTHS), an X-linked human disease (PMID: 16973164). BTHS patients seem to lack acyl specificity and consequently, many potential cardiolipin species can exist (PMID: 16226238).

Steps
1. NADH + Dihydroxyacetone phosphate + Hydrogen Ion => NAD + Glycerol 3-phosphate; enzyme: Glycerol-3-phosphate dehydrogenase [NAD(+)], cytoplasmic (GPD1)
2. Isotridecanoyl-CoA + Glycerol 3-phosphate => Coenzyme A + LPA(i-13:0/0:0); enzyme: Glycerol-3-phosphate acyltransferase 1, mitochondrial (GPAM)
3. LPA(i-13:0/0:0) + Isooctadecanoyl-CoA => Coenzyme A + PA(i-13:0/i-18:0); enzyme: 1-acyl-sn-glycerol-3-phosphate acyltransferase epsilon (AGPAT5)
4. Cytidine triphosphate + PA(i-13:0/i-18:0) => CDP-DG(i-13:0/i-18:0) + Pyrophosphate; enzyme: Phosphatidate cytidylyltransferase 2 (CDS2); EC 2.7.7.41
5. CDP-DG(i-13:0/i-18:0) + Glycerol 3-phosphate => Cytidine monophosphate + PGP(i-13:0/i-18:0); enzyme: CDP-diacylglycerol--glycerol-3-phosphate 3-phosphatidyltransferase, mitochondrial (PGS1); EC 2.7.8.5
6. PGP(i-13:0/i-18:0) + Water => PG(i-13:0/i-18:0) + Phosphate; enzyme: Phosphatidylglycerophosphatase and protein-tyrosine phosphatase 1 (PTPMT1)
7. CDP-DG(a-21:0/a-17:0) + PG(i-13:0/i-18:0) => Cytidine monophosphate + CL(i-13:0/i-18:0/a-21:0/a-17:0); enzyme: Cardiolipin synthase (CRLS1)

Linked pathways
Glycolysis via Dihydroxyacetone phosphate

Proteins
Phosphatidate cytidylyltransferase 2 (CDS2, O95674); Cardiolipin synthase (CRLS1, Q9UJA2); CDP-diacylglycerol--glycerol-3-phosphate 3-phosphatidyltransferase, mitochondrial (PGS1, Q32NB8); Glycerol-3-phosphate acyltransferase 1, mitochondrial (GPAM, Q9HCL2); Glycerol-3-phosphate dehydrogenase [NAD(+)], cytoplasmic (GPD1, P21695); Phosphatidylglycerophosphatase and protein-tyrosine phosphatase 1 (PTPMT1, Q8WUK0); 1-acyl-sn-glycerol-3-phosphate acyltransferase epsilon (AGPAT5, Q9NUQ2)

Metabolites
CDP-DG(a-21:0/a-17:0); CDP-DG(i-13:0/i-18:0); CL(i-13:0/i-18:0/a-21:0/a-17:0); Coenzyme A; Cytidine monophosphate; Cytidine triphosphate; Dihydroxyacetone phosphate; Glycerol 3-phosphate; Hydrogen Ion; Isooctadecanoyl-CoA; Isotridecanoyl-CoA; LPA(i-13:0/0:0); NAD; NADH; PA(i-13:0/i-18:0); PG(i-13:0/i-18:0); PGP(i-13:0/i-18:0); Phosphate; Pyrophosphate; Water

References
PMID 16678169, PMID 21173190, PMID 22409430, PMID 18238778, PMID 16460752, PMID 24549054, PMID 7772607, PMID 14702039, PMID 17974005